Beta-alanine metabolism in Pseudomonas stutzeri A1501
Subsystem of AGORA2 Pseudomonas stutzeri A1501, a genome-scale metabolic model of Pseudomonas stutzeri A1501, version 2.01. It holds 5 reactions and 7 genes.
Reactions are grouped by the subsystem they have in other AGORA2 strains.

1. Aminobutyraldehyde Dehydrogenase, EC 1.2.1.-, 1.2.1.19, 1.2.1.3
   4-Aminobutanal + H2O + NAD+ → 4-Aminobutanoate + 2 H+ + NADH  (cytoplasm)
   Genes: PST_RS10485 or PST_RS18325 or PST_RS19905 or PST_RS00240

2. 4-Aminobutyraldehyde:nad[c]+ oxidoreductase, EC 1.2.1.3
   4-Aminobutanal + H2O + NADP+ ⇌ 4-Aminobutanoate + 2 H+ + NADPH  (cytoplasm)
   Genes: PST_RS19905 or PST_RS18325 or PST_RS00240 or PST_RS10485

3. Aspartate 1-Decarboxylase, EC 4.1.1.11, 4.1.1.15
   L-aspartate + H+ → beta-alanine + CO2  (cytoplasm)
   Genes: 379731.5.3313.peg

4. B-alanine-pyruvate aminotransferase, EC 2.6.1.18
   beta-alanine + Pyruvate ⇌ L-alanine + 3-oxopropanoate  (cytoplasm)
   Genes: PST_RS00340 or PST_RS00235

5. Beta-Aminopropion Aldehyde:NAD+ Oxidoreductase
   beta-Aminopropion aldehyde + H2O + NAD+ → beta-alanine + 2 H+ + NADH  (cytoplasm)
   Genes: PST_RS19905 or PST_RS18325 or PST_RS00240 or PST_RS10485

Genes: PST_RS10485, PST_RS18325, PST_RS19905, PST_RS00240, PST_RS00340, PST_RS00235, 379731.5.3313.peg